AraGEM3 (AsaLap/PlantGEMs), a genome-scale metabolic model of Arabidopsis thaliana: subsystems with one or two reactions (part 1 of 2)

- alpha-D-Glucose_c [cytosol] => Glucose_biomass [biomass]. Bc1, no gene assigned.
Subsystem: Glucose drain

- Sucrose_c [cytosol] => Sucrose_biomass [biomass]. Bc2, no gene assigned.
Subsystem: Sucrose drain

- Cellulose_c [cytosol] => Cellulose_biomass [biomass]. Bc3, no gene assigned.
Subsystem: Cellulose drain

- Starch_p [plastid] => Starch_biomass [biomass]. Bc4, no gene assigned.
Subsystem: Starch drain

- D-Xylose_c [cytosol] => D-Xylose_biomass [biomass]. Bc5, no gene assigned.
Subsystem: Xylose drain (Hemicellulose)

- L-Glutamyl-tRNA(Glu)_c [cytosol] => L-Glutamate_biomass [biomass] + tRNA(Glu)_c [cytosol]. Bc6, no gene assigned.
Subsystem: Glutamate drain

- L-Alanyl-tRNA_c [cytosol] => L-Alanine_biomass [biomass] + tRNA(Ala)_c [cytosol]. Bc7, no gene assigned.
Subsystem: Alanine drain

- L-Aspartyl-tRNA(Asn)_c [cytosol] => L-Aspartate_biomass [biomass] + tRNA(Asn)_c [cytosol]. Bc8, no gene assigned.
Subsystem: Aspartate drain

- Glycyl-tRNA(Gly)_c [cytosol] => Glycine_biomass [biomass] + tRNA(Gly)_c [cytosol]. Bc9, no gene assigned.
Subsystem: Glycine drain

- L-Seryl-tRNA(Ser)_c [cytosol] => L-Serine_biomass [biomass] + tRNA(Ser)_c [cytosol]. Bc10, no gene assigned.
Subsystem: Serine drain

- L-Threonyl-tRNA(Thr)_c [cytosol] => L-Threonine_biomass [biomass] + tRNA(Thr)_c [cytosol]. Bc11, no gene assigned.
Subsystem: Threonine drain

- L-Methionyl-tRNA(Met)_c [cytosol] => L-Methionine_biomass [biomass] + tRNA(Met)_c [cytosol]. Bc12, no gene assigned.
Subsystem: Mehionine drain

- L-Cysteinyl-tRNA(Cys)_c [cytosol] => L-Cysteine_biomass [biomass] + tRNA(Cys)_c [cytosol]. Bc13, no gene assigned.
Subsystem: Cysteine drain

- L-Valyl-tRNA(Val)_c [cytosol] => L-Valine_biomass [biomass] + tRNA(Val)_c [cytosol]. Bc14, no gene assigned.
Subsystem: Valine drain

- L-Leucyl-tRNA(Leu)_c [cytosol] => L-Leucine_biomass [biomass] + tRNA(Leu)_c [cytosol]. Bc15, no gene assigned.
Subsystem: Leucine drain

- L-Isoleucyl-tRNA(Ile)_c [cytosol] => L-Isoleucine_biomass [biomass] + tRNA(Ile)_c [cytosol]. Bc16, no gene assigned.
Subsystem: Isoleucine drain

- Glutaminyl-tRNA(Gln)_c [cytosol] => L-Glutamine_biomass [biomass] + tRNA(Gln)_c [cytosol]. Bc17, no gene assigned.
Subsystem: Glutamine drain

- L-Arginyl-tRNA(Arg)_c [cytosol] => L-Arginine_biomass [biomass] + tRNA(Arg)_c [cytosol]. Bc18, no gene assigned.
Subsystem: Arginine drain

- L-Prolyl-tRNA(Pro)_c [cytosol] => L-Proline_biomass [biomass] + tRNA(Pro)_c [cytosol]. Bc19, no gene assigned.
Subsystem: Proline drain

- L-Lysyl-tRNA(Lys)_c [cytosol] => L-Lysine_biomass [biomass] + tRNA(Lys)_c [cytosol]. Bc20, no gene assigned.
Subsystem: Lysine drain

- L-Histidyl-tRNA(His)_c [cytosol] => L-Histidine_biomass [biomass] + tRNA(His)_c [cytosol]. Bc21, no gene assigned.
Subsystem: Histidine drain

- L-Phenylalanyl-tRNA(Phe)_c [cytosol] => L-Phenylalanine_biomass [biomass] + tRNA(Phe)_c [cytosol]. Bc22, no gene assigned.
Subsystem: Phenylalanine drain

- L-Tyrosyl-tRNA(Tyr)_c [cytosol] => L-Tyrosine_biomass [biomass] + tRNA(Tyr)_c [cytosol]. Bc23, no gene assigned.
Subsystem: Tyrosine drain

- L-Tryptophanyl-tRNA(Trp)_c [cytosol] => L-Tryptophan_biomass [biomass] + tRNA(Trp)_c [cytosol]. Bc24, no gene assigned.
Subsystem: Tryptophan drain

- L-Asparaginyl-tRNA(Asn)_c [cytosol] => L-Asparagine_biomass [biomass] + tRNA(Asn)_c [cytosol]. Bc25, no gene assigned.
Subsystem: Asparagine drain

- 4-Coumaryl alcohol_c [cytosol] => 4-Coumaryl alcohol_biomass [biomass]. Bc26, no gene assigned.
Subsystem: 4-Coumaryl alcohol drain

- Coniferyl alcohol_c [cytosol] => Coniferyl alcohol_biomass [biomass]. Bc27, no gene assigned.
Subsystem: Coniferyl alcohol drain

- Sinapyl alcohol_c [cytosol] => Sinapyl alcohol_biomass [biomass]. Bc28, no gene assigned.
Subsystem: Sinapyl alcohol drain

- beta-D-Fructose_c [cytosol] => beta-D-Fructose_biomass [biomass]. Bc29, no gene assigned.
Subsystem: Fructose drain

- Hexadecanoic acid_acc [accumulation] => Hexadecanoic acid_biomass [biomass]. Bc30, no gene assigned.
Subsystem: FA biomass drain

- dATP_c [cytosol] => dATP_biomass [biomass] + Pyrophosphate_c [cytosol]. Bc31, no gene assigned.
Subsystem: dATP drain

- dGTP_c [cytosol] => dGTP_biomass [biomass] + Pyrophosphate_c [cytosol]. Bc32, no gene assigned.
Subsystem: dGTP drain

- dCTP_c [cytosol] => dCTP_biomass [biomass] + Pyrophosphate_c [cytosol]. Bc33, no gene assigned.
Subsystem: dCTP drain

- dTTP_c [cytosol] => dTTP_biomass [biomass] + Pyrophosphate_c [cytosol]. Bc34, no gene assigned.
Subsystem: dTTP drain

- ATP_c [cytosol] => ATP_biomass [biomass] + Pyrophosphate_c [cytosol]. Bc35, no gene assigned.
Subsystem: ATP drain

- GTP_c [cytosol] => GTP_biomass [biomass] + Pyrophosphate_c [cytosol]. Bc36, no gene assigned.
Subsystem: GTP drain

- CTP_c [cytosol] => CTP_biomass [biomass] + Pyrophosphate_c [cytosol]. Bc37, no gene assigned.
Subsystem: CTP drain

- UTP_c [cytosol] => UTP_biomass [biomass] + Pyrophosphate_c [cytosol]. Bc38, no gene assigned.
Subsystem: UTP drain

- 0.096 Sucrose_biomass [biomass] + 0.053 Glucose_biomass [biomass] + 0.053 beta-D-Fructose_biomass [biomass] + 0.265 Starch_biomass [biomass] + 0.305 Cellulose_biomass [biomass] + 0.282 D-Xylose_biomass [biomass] + 0.04 4-Coumaryl alcohol_biomass [biomass] + 0.048 Coniferyl alcohol_biomass [biomass] + 0.056 Sinapyl alcohol_biomass [biomass] + 0.107 L-Alanine_biomass [biomass] + 0.39 L-Asparagine_biomass [biomass] + 0.162 L-Aspartate_biomass [biomass] + 0.024 L-Cysteine_biomass [biomass] + 0.39 L-Glutamate_biomass [biomass] + 0.35 L-Glutamine_biomass [biomass] + 0.14 Glycine_biomass [biomass] + 0.06 L-Isoleucine_biomass [biomass] + 0.14 L-Leucine_biomass [biomass] + 0.002 L-Methionine_biomass [biomass] + 0.08 L-Phenylalanine_biomass [biomass] + 0.01 L-Proline_biomass [biomass] + 0.21 L-Serine_biomass [biomass] + 0.086 L-Threonine_biomass [biomass] + 0.04 L-Tryptophan_biomass [biomass] + 0.03 L-Tyrosine_biomass [biomass] + 0.1 L-Valine_biomass [biomass] + 0.001 L-Lysine_biomass [biomass] + 0.026 Hexadecanoic acid_biomass [biomass] + 0.0029 ATP_biomass [biomass] + 0.0039 GTP_biomass [biomass] + 0.0027 dATP_biomass [biomass] + 0.0017 dGTP_biomass [biomass] + 0.0033 CTP_biomass [biomass] + 0.0029 UTP_biomass [biomass] + 0.0019 dCTP_biomass [biomass] + 0.0028 dTTP_biomass [biomass] + 30 ATP_c [cytosol] => Biomass_biomass [biomass] + 30 ADP_c [cytosol] + 30 Orthophosphate_c [cytosol]. BIO_L, no gene assigned.
Subsystem: Biomass synthesis (Leaf)

- CO2_ext [external] => CO2_c [cytosol]. difusion, no gene assigned.
Subsystem: CO2 transport

- H2O_ext [external] <=> H2O_c [cytosol]. Water chanel; See transporter_Family worksheet, encoded by PIP1C.
- H2O_c [cytosol] <=> H2O_p [plastid]. TCP19, no gene assigned.
Subsystem: H2O transport

- Nitrate_ext [external] <=> Nitrate_c [cytosol]. NITRATE REDUCTASE 1, encoded by NIA1.
Subsystem: Nitrate assimilation (NO3)

- L-Glutamate_c [cytosol] => L-Glutamate_ext [external]. Ex6, no gene assigned. Closed in the default model.
Subsystem: Glutamate transport

- L-Glutamine_c [cytosol] => L-Glutamine_ext [external]. Ex7, no gene assigned. Closed in the default model.
Subsystem: Glutamine transport

- L-Aspartate_c [cytosol] => L-Aspartate_ext [external]. Ex8, no gene assigned. Closed in the default model.
Subsystem: Aspartate transport

- L-Alanine_c [cytosol] => L-Alanine_ext [external]. Ex9, no gene assigned. Closed in the default model.
Subsystem: Alanine transport

- L-Serine_c [cytosol] => L-Serine_ext [external]. Ex10, no gene assigned. Closed in the default model.
Subsystem: Serine transport

- Hydrogen sulfide_ext [external] => Hydrogen sulfide_c [cytosol]. Ex11, no gene assigned.
Subsystem: H2S transport

- Sulfate_ext [external] => Sulfate_c [cytosol]. sulfate permease (See Genes/transporteres worksheet), encoded by SULTR1;3 or SULTR1;2.
Subsystem: Sulfate transporter (SO4)-2

- alpha-D-Glucose_c [cytosol] => Glucose_ext [external]. Ex13, encoded by AT5G18880. Closed in the default model.
Subsystem: Glucose transport

- beta-D-Fructose_c [cytosol] <=> beta-D-Fructose_ext [external]. Ex14, no gene assigned.
Subsystem: Fructose transport

- Maltose_p [plastid] <=> Maltose_c [cytosol]. maltose transmembrane transporter activity, starch catabolic process, chloroplast inner membrane, encoded by RCP1.
- Maltose_c [cytosol] => Maltose_ext [external]. Ex15, no gene assigned. Closed in the default model.
Subsystem: Maltose transporter

- hv_ext [external] => hv_p [plastid]. Ex16, no gene assigned.
Subsystem: photons

- Sucrose_c [cytosol] => Sucrose_ext [external]. SUC1, encoded by SUC1. Closed in the default model.
Subsystem: Sucrose exported

- Orthophosphate_ext [external] => Orthophosphate_c [cytosol]. Ex18, no gene assigned.
Subsystem: Phosphate transport

- Pyruvate_c [cytosol] <=> Pyruvate_m [mitochondrion]. TCM1, no gene assigned.
- Pyruvate_c [cytosol] <=> Pyruvate_p [plastid]. TCP3, no gene assigned.
Subsystem: Pyruvate transporter

- (S)-Malate_c [cytosol] <=> (S)-Malate_m [mitochondrion]. TCM2, encoded by DiT1.
- (S)-Malate_c [cytosol] <=> (S)-Malate_x [peroxisome]. TCX6, encoded by ALMT9.
Subsystem: Malate transporter/Dicarboxylate translocator

- L-Aspartate_c [cytosol] <=> L-Aspartate_m [mitochondrion]. TCM5, no gene assigned.
Subsystem: Aspartate transporter

- L-Glutamate_c [cytosol] <=> L-Glutamate_m [mitochondrion]. TCM6, encoded by PHT4;3.
- L-Glutamate_c [cytosol] <=> L-Glutamate_p [plastid]. TCP23, encoded by PHT4;3.
Subsystem: Glutamate transporter

- 2-Oxoglutarate_c [cytosol] <=> 2-Oxoglutarate_m [mitochondrion]. TCM8, encoded by DiT1.
Subsystem: alpha-ketoglutarate transporters

- Glycine_c [cytosol] <=> Glycine_m [mitochondrion]. TCM9, no gene assigned.
Subsystem: Glycine transporter

- L-Serine_m [mitochondrion] <=> L-Serine_c [cytosol]. TCM10, no gene assigned.
- L-Serine_c [cytosol] <=> L-Serine_x [peroxisome]. TCX2, no gene assigned.
Subsystem: Serine transporter

- ADP_c [cytosol] <=> ADP_m [mitochondrion]. TCM12, no gene assigned.
- ADP_c [cytosol] <=> ADP_p [plastid]. TCP21, no gene assigned.
Subsystem: ADP transporter

- AMP_c [cytosol] <=> AMP_m [mitochondrion]. TCM13, no gene assigned.
- AMP_c [cytosol] <=> AMP_x [peroxisome]. TCX9, no gene assigned.
Subsystem: AMP transporter

- CoA_c [cytosol] <=> CoA_m [mitochondrion]. TCM16, no gene assigned.
- CoA_c [cytosol] <=> CoA_x [peroxisome]. TCX19, no gene assigned.
Subsystem: CoA

- CO2_c [cytosol] <=> CO2_m [mitochondrion]. TCM17, no gene assigned.
Subsystem: CO2 transporter

- Acetate_c [cytosol] <=> Acetate_m [mitochondrion]. TCM18, no gene assigned.
Subsystem: Acetate transporter

- H2O_c [cytosol] <=> H2O_m [mitochondrion]. TCM20, no gene assigned.
- H2O_c [cytosol] <=> H2O_x [peroxisome]. TCX11, no gene assigned.
Subsystem: H2O transporter

- L-Glutamine_c [cytosol] => L-Glutamine_m [mitochondrion]. TCM22, no gene assigned. Closed in the default model.
- L-Glutamine_c [cytosol] => L-Glutamine_p [plastid]. TCP27, no gene assigned. Closed in the default model.
Subsystem: Glutamine transporter

- Thiamin diphosphate_c [cytosol] <=> Thiamin diphosphate_m [mitochondrion]. TCM26, no gene assigned.
Subsystem: ThPP transporter

- Succinate_c [cytosol] <=> Succinate_m [mitochondrion]. TCM29, no gene assigned.
- Succinate_c [cytosol] <=> Succinate_x [peroxisome]. TCX15, no gene assigned.
Subsystem: Succinate transporter

- L-Ornithine_c [cytosol] <=> L-Ornithine_m [mitochondrion]. TCM31, no gene assigned.
- L-Ornithine_c [cytosol] <=> L-Ornithine_p [plastid]. TCP29, no gene assigned.
Subsystem: L-Ornithine transporter

- L-Citrulline_c [cytosol] <=> L-Citrulline_m [mitochondrion]. TCM32, no gene assigned.
- L-Citrulline_c [cytosol] <=> L-Citrulline_p [plastid]. TCP30, no gene assigned.
Subsystem: L-Citrulline transporter

- alpha-D-Glucose_c [cytosol] <=> alpha-D-Glucose_p [plastid]. TCP1, no gene assigned.
Subsystem: Glucose translocator

- CO2_c [cytosol] <=> CO2_p [plastid]. TCP2, no gene assigned.
Subsystem: CO2 fixation

- Phosphoenolpyruvate_c [cytosol] <=> Phosphoenolpyruvate_p [plastid]. CUE1, encoded by CUE1.
Subsystem: phosphoenolpyruvate transporter

- 2-Phospho-D-glycerate_c [cytosol] <=> 2-Phospho-D-glycerate_p [plastid]. PPT2; triose phosphate/phosphate translocator, putative, encoded by PPT2.
Subsystem: 2-phosphoglycerate transporter

- alpha-D-Glucose 6-phosphate_c [cytosol] <=> alpha-D-Glucose 6-phosphate_p [plastid]. CUE1 (CAB UNDEREXPRESSED 1); antiporter/ triose-phosphate transporter; GPT2 (glucose-6-phosphate/phosphate translocator 2);PPT1, encoded by GPT2 or AT5G17630 or CUE1 or GPT1.
Subsystem: alpha-D-Glucose 6-phosphate transporter

- (2R)-2-Hydroxy-3-(phosphonooxy)-propanal_c [cytosol] <=> (2R)-2-Hydroxy-3-(phosphonooxy)-propanal_p [plastid]. TCP7, encoded by APE2.
Subsystem: Triose phosphate translocator (G3P)

- Glycerone phosphate_c [cytosol] <=> Glycerone phosphate_p [plastid]. TCP8, encoded by CUE1.
Subsystem: Triose phosphate trasnlocator (glyceroneP)

- 3-Phospho-D-glycerate_c [cytosol] <=> 3-Phospho-D-glycerate_p [plastid]. TPT; APE2 (ACCLIMATION OF PHOTOSYNTHESIS TO ENVIRONMENT), encoded by APE2.
Subsystem: Triose phosphate translocator (3-phosphoglycerate)

- (S)-Malate_c [cytosol] <=> (S)-Malate_p [plastid]. DICARBOXYLATE TRANSPORTER 1, DIT1, T24H18.30, T24H18_30, encoded by DiT1.
- (S)-Malate_c [cytosol] <=> (S)-Malate_v [vacuole]. TCV2, encoded by TDT.
Subsystem: Malate transporter

- Sulfate_c [cytosol] <=> Sulfate_p [plastid]. TCP13, no gene assigned.
- Sulfate_c [cytosol] <=> Sulfate_v [vacuole]. TCV1, no gene assigned.
Subsystem: Sulfate transporter

- Nitrite_c [cytosol] <=> Nitrite_p [plastid]. TCP15, no gene assigned.
Subsystem: Nitrite transporter

- Glycolate_c [cytosol] <=> Glycolate_p [plastid]. TCP17, no gene assigned.
- Glycolate_c [cytosol] <=> Glycolate_x [peroxisome]. TCX3, no gene assigned.
Subsystem: Glycolate transporter

- 2-Oxoglutarate_c [cytosol] <=> 2-Oxoglutarate_p [plastid]. DICARBOXYLATE TRANSPORT, encoded by DIT2.1.
- 2-Oxoglutarate_c [cytosol] <=> 2-Oxoglutarate_x [peroxisome]. TCX4, no gene assigned.
Subsystem: alpha-ketoglutarate translocator

- D-Glycerate_x [peroxisome] <=> D-Glycerate_c [cytosol]. TCX13, no gene assigned.
- D-Glycerate_c [cytosol] <=> D-Glycerate_p [plastid]. TCP24, no gene assigned.
Subsystem: Glycerate transport

- Hexadecanoic acid_p [plastid] => Hexadecanoic acid_acc [accumulation]. TCP31, no gene assigned.
Subsystem: Fatty accid in plastid

- Nitrate_c [cytosol] <=> Nitrate_v [vacuole]. TCV3, encoded by NRT2.7.
Subsystem: Nitrate transporter

- Sucrose_c [cytosol] <=> Sucrose_v [vacuole]. TCV4, encoded by SUT4.
Subsystem: Sucrose transporter

- Glycine_c [cytosol] <=> Glycine_x [peroxisome]. TCX1, no gene assigned.
Subsystem: Glycine transport

- L-Glutamate_c [cytosol] <=> L-Glutamate_x [peroxisome]. TCX5, no gene assigned.
Subsystem: Glutamate translocator

- Hexadecanoic acid_acc [accumulation] <=> Hexadecanoic acid_x [peroxisome]. CARNITINE TRANSPORTER (see genes|transporters worksheet), encoded by ACBP4.
Subsystem: Fatty acid transporter(for beta oxidation)

- Isocitrate_c [cytosol] <=> Isocitrate_x [peroxisome]. TCX16, no gene assigned.
Subsystem: Isocitrate transporter

- NADH_x [peroxisome] + 2 Monodehydroascorbate_c [cytosol] + H+_x [peroxisome] <=> NAD+_x [peroxisome] + 2 Ascorbate_c [cytosol]. monodehydroascorbate reductase, putative (EC 1.6.5.4), encoded by ATMDAR2.
- Ascorbate_c [cytosol] + H2O2_x [peroxisome] => L-Dehydroascorbate_c [cytosol] + 2 H2O_x [peroxisome]. L-ascorbate peroxidase 1, cytosolic (APX1) (EC 1.11.1.11), encoded by APX1.
Subsystem: (Transmembrane) Ascorbate and aldarate metabolism

- Thiamin diphosphate_c + Pyruvate_c => 2-(alpha-Hydroxyethyl)thiamine diphosphate + CO2_c in the cytosol. pyruvate dehydrogenase E1 component alpha subunit, chloroplast (EC 1.2.4.1, 2.2.1.6, 4.1.1.1), encoded by PDH-E1 ALPHA or IAR4 or PDH-E1 BETA or E1 ALPHA or AT2G34590 or CSR1 or AT4G33070 or AT5G01320 or PDC3 or MAB1 or PDC2.
Subsystem: Butanoate metabolism; Glycolysis / Gluconeogenesis; Valine, leucine and isoleucine biosynthesis

- Urea + H2O_c => CO2_c + 2 NH3_c in the cytosol. urease, putative / urea amidohydrolase, putative (EC 3.5.1.5), no gene assigned.
Subsystem: Purine metabolism; Urea cycle and metabolism of amino groups

- S-Adenosyl-L-methionine => S-Adenosylmethioninamine + CO2_c in the cytosol. adenosylmethionine decarboxylase family protein (EC 4.1.1.50), encoded by SAMDC or AT3G25570 or AT5G15950 or BUD2.
Subsystem: Arginine and proline metabolism; Methionine metabolism

- ADP_c + Phosphoenolpyruvate_c => ATP_c + Pyruvate_c in the cytosol. pyruvate kinase, putative (EC 2.7.1.40), encoded by PKp3 or AT3G04050 or AT3G25960 or AT3G49160 or AT3G52990 or AT3G55650 or AT3G55810 or AT4G26390 or AT5G08570 or PKP-BETA1 or AT5G56350 or AT5G63680.
- ADP_p + Phosphoenolpyruvate_p => ATP_p + Pyruvate_p in the plastid. pyruvate kinase, putative (EC 2.7.1.40), encoded by PKp3 or AT3G04050 or AT3G25960 or AT3G49160 or AT3G52990 or AT3G55650 or AT3G55810 or AT4G26390 or AT5G08570 or PKP-BETA1 or AT5G56350 or AT5G63680.
Subsystem: Carbon fixation; Glycolysis / Gluconeogenesis; Purine metabolism; Pyruvate metabolism

- Pyruvate_p + CoA + NAD+ => Acetyl-CoA + CO2_p + NADH in the plastid. pyruvate dehydrogenase E1 component alpha subunit, chloroplast (EC 1.8.1.4, 2.3.1.12), encoded by EMB3003 or mtLPD1 or AT1G54220 or AT3G13930 or LPD1 or mtLPD2 or LTA3 or AT4G16155.
- Pyruvate_m + CoA_m + NAD+ => Acetyl-CoA + CO2_m + NADH in the mitochondrion. pyruvate dehydrogenase E1 component alpha subunit, mitochondrial, putative (EC 1.2.4.1, 1.8.1.4, 2.3.1.12), encoded by PDH-E1 ALPHA or IAR4 or PDH-E1 BETA or EMB3003 or mtLPD1 or AT1G54220 or E1 ALPHA or AT2G34590 or AT3G13930 or LPD1 or mtLPD2 or LTA3 or AT4G16155 or MAB1.
Subsystem: Alanine and aspartate metabolism; Pyruvate metabolism

- Malonyl-CoA => Acetyl-CoA + CO2_c in the cytosol. malonyl-CoA decarboxylase family protein (EC 4.1.1.9), no gene assigned.
- 3-Hydroxypropionyl-CoA <=> Propenoyl-CoA + H2O_c in the cytosol. enoyl-CoA hydratase/isomerase family protein (EC 4.2.1.17), encoded by MFP2 or ECHIA or AT4G16800 or AIM1.
Subsystem: Propanoate metabolism; beta-Alanine metabolism

- L-Glutamate_c + NAD+ + H2O_c => 2-Oxoglutarate_c + NH3_c + NADH + H+_c in the cytosol. glutamate dehydrogenase, putative (EC 1.4.1.2, 1.4.1.3), encoded by GDH3 or GDH2 or GDH1.
- L-Glutamate_m + NAD+ + H2O_m => 2-Oxoglutarate_m + NH3_m + NADH + H+_m in the mitochondrion. glutamate dehydrogenase, putative, mitochondrial (EC 1.4.1.2, 1.4.1.4), encoded by AT1G51720.
Subsystem: Arginine and proline metabolism; Glutamate metabolism; Nitrogen metabolism; Urea cycle and metabolism of amino groups

- ATP_c + Deamino-NAD+ + L-Glutamine_c + H2O_c => AMP_c + Pyrophosphate_c + NAD+ + L-Glutamate_c in the cytosol. carbon-nitrogen hydrolase family protein (EC 6.3.5.1), encoded by AT1G55090.
Subsystem: Glutamate metabolism; Nicotinate and nicotinamide metabolism

- L-Glutamate_c => 4-Aminobutanoate + CO2_c in the cytosol. glutamate decarboxylase 2 (GAD 2) (EC 4.1.1.15, 4.1.1.19), encoded by GAD3 or ADC1 or GAD5 or ADC2 or GAD.
Subsystem: Butanoate metabolism; Glutamate metabolism

- Isocitrate + NADP+ <=> 2-Oxoglutarate_m + CO2_m + NADPH + H+_m in the mitochondrion. isocitrate dehydrogenase [NADP+], putative mitochondrial (EC 1.1.1.42), encoded by ICDH or cICDH or AT5G14590.
Subsystem: Glutathione metabolism; Reductive carboxylate cycle (CO2 fixation)

- UDP-glucose + H2O_c + 2 NAD+ => UDP-glucuronate + 2 NADH + H+_c in the cytosol. UDP-glucose 6-dehydrogenase, putative (EC 1.1.1.22), encoded by UGD1 or UGD2 or UGD3 or UDG4.
Subsystem: Nucleotide sugars metabolism; Pentose and glucuronate interconversions; Starch and sucrose metabolism

- UTP_c + D-Glucose 1-phosphate => Pyrophosphate_c + UDP-glucose in the cytosol. UDP-glucose pyrophosphorylase (EC 2.7.7.9), encoded by UGP2.
Subsystem: Galactose metabolism; Nucleotide sugars metabolism; Pentose and glucuronate interconversions; Starch and sucrose metabolism

- UDP-glucose <=> UDP-D-galactose in the cytosol. UDP-glucose 4-epimerase / UDP-galactose 4-epimerase / Galactowaldenase (EC 5.1.3.2), encoded by UGE1 or MUR4 or UGE3 or RHD1 or MEE25 or UGE2.
- UTP_c + alpha-D-Galactose 1-phosphate <=> Pyrophosphate_c + UDP-D-galactose in the cytosol. galactose-1-phosphate uridyl transferase-related protein (EC 2.7.7.10), encoded by AT5G18200.
Subsystem: Galactose metabolism; Nucleotide sugars metabolism

- ATP_c + Oxaloacetate_c => ADP_c + Phosphoenolpyruvate_c + CO2_c in the cytosol. phosphoenolpyruvate carboxykinase [ATP], putative / PEP carboxykinase, putative / PEPCK, putative (EC 4.1.1.49), encoded by PCK1 or PCK2.
Subsystem: Carbon fixation; Citrate cycle (TCA cycle); Pyruvate metabolism

- Orthophosphate_c + Oxaloacetate_c <=> H2O_c + Phosphoenolpyruvate_c + CO2_c in the cytosol. phosphoenolpyruvate carboxylase, putative / PEP carboxylase, putative (PPC1) (EC 4.1.1.31), encoded by PPC1 or PPC4 or PPC2 or PPC3.
Subsystem: Carbon fixation; Pyruvate metabolism; Reductive carboxylate cycle (CO2 fixation)

- Acetyl-CoA + H2O_x + Oxaloacetate_x => Citrate_x + CoA_x in the peroxisome. citrate synthase, glyoxysomal, putative (EC 2.3.3.3), no gene assigned.
- Acetyl-CoA + H2O_m + Oxaloacetate_m => Citrate_m + CoA_m in the mitochondrion. citrate synthase, mitochondrial, putative (EC 2.3.3.3), no gene assigned.
Subsystem: Citrate cycle (TCA cycle); Glyoxylate and dicarboxylate metabolism

- L-Alanine_c + Glyoxylate <=> Pyruvate_c + Glycine_c in the cytosol. alanine--glyoxylate aminotransferase, putative / beta-alanine-pyruvate aminotransferase, putative / AGT, putative (EC 2.6.1.44), encoded by AGT2.
Subsystem: Alanine and aspartate metabolism; Glycine, serine and threonine metabolism

- Acetyl-CoA + H2O_x + Glyoxylate => (S)-Malate_x + CoA_x in the peroxisome. malate synthase, putative (EC 2.3.3.9), encoded by MLS.
Subsystem: Glyoxylate and dicarboxylate metabolism; Pyruvate metabolism

- L-Asparagine + H2O_c => L-Aspartate_c + NH3_c in the cytosol. asparaginase (EC 3.5.1.38), no gene assigned.
Subsystem: Alanine and aspartate metabolism; Cyanoamino acid metabolism; Nitrogen metabolism

- L-Aspartate_c => beta-Alanine + CO2_c in the cytosol. glutamate decarboxylase 2 (GAD 2) (EC 4.1.1.11), no gene assigned.
Subsystem: Alanine and aspartate metabolism; beta-Alanine metabolism

- ATP_c + Sulfate_c => Pyrophosphate_c + Adenylyl sulfate in the cytosol. sulfate adenylyltransferase 3 / ATP-sulfurylase 3 (APS3) (EC 2.7.7.4), encoded by APS3 or APS4.
- ATP_c + Adenylyl sulfate <=> ADP_c + 3'-Phosphoadenylyl sulfate in the cytosol. Adenylyl sulfate kinase 1 (AKN1) (EC 2.7.1.25), encoded by APK4.
Subsystem: Purine metabolism; Sulfur metabolism

- Formate + NAD+_x <=> H+_x + CO2 + NADH_x in the peroxisome. formate dehydrogenase (FDH) (EC 1.2.1.2), encoded by FDH.
Subsystem: Glyoxylate and dicarboxylate metabolism; Methane metabolism

- Nitrile + 2 H2O_c => Carboxylate + NH3_c in the cytosol. nitrilase 2 (NIT2) (EC 3.5.5.2, 3.5.5.5, 3.5.5.7), no gene assigned.
Subsystem: Cyanoamino acid metabolism; Nitrogen metabolism

- 2 ATP_c + L-Glutamine_c + HCO3- + H2O_c => 2 ADP_c + Orthophosphate_c + L-Glutamate_c + Carbamoyl phosphate in the cytosol. carbamoyl-phosphate synthase family protein (EC 6.3.5.5), encoded by CARA.
- 2 ATP_m + L-Glutamine_m + HCO3- + H2O_m => 2 ADP_m + Orthophosphate_m + L-Glutamate_m + Carbamoyl phosphate in the mitochondrion. carbamoyl-phosphate synthase family protein (EC 6.3.5.5), encoded by CARA.
Subsystem: Glutamate metabolism; Pyrimidine metabolism

- ATP_c + L-Aspartate_c + L-Glutamine_c + H2O_c => AMP_c + Pyrophosphate_c + L-Asparagine + L-Glutamate_c in the cytosol. asparagine synthetase 1 [glutamine-hydrolyzing] / glutamine-dependent asparagine synthetase 1 (ASN1) (EC 6.3.5.4), encoded by ASN1 or ASN3 or ASN2.
Subsystem: Alanine and aspartate metabolism; Nitrogen metabolism

- L-Serine_c + Acetyl-CoA => O-Acetyl-L-serine + CoA_c in the cytosol. serine O-acetyltransferase, putative (EC 2.3.1.30), encoded by SERAT2;1 or SERAT1;1.
- O-Acetyl-L-serine + Hydrogen sulfide_c => L-Cysteine + Acetate_c in the cytosol. pyridoxal-5'-phosphate-dependent enzyme, beta family protein (EC 2.5.1.65), no gene assigned.
Subsystem: Cysteine metabolism; Sulfur metabolism

- L-Phenylalanine + 2-Oxoglutarate_c <=> Phenylpyruvate + L-Glutamate_c in the cytosol. aspartate aminotransferase, cytoplasmic isozyme 2 / transaminase A (ASP4) (EC 2.6.1.1, 2.6.1.5, 2.6.1.57, 2.6.1.9), encoded by ASP4 or HISN6B or ASP1 or ASP5 or ASP3 or ASP2 or TAT7.
Subsystem: Phenylalanine, tyrosine and tryptophan biosynthesis Phenylalanine, tyrosine and tryptophan biosynthesis

- L-Phenylalanine + 2-Oxoglutarate_c <=> Phenylpyruvate + L-Glutamate_c in the cytosol. aspartate aminotransferase, cytoplasmic isozyme 2 / transaminase A (ASP4) (EC 2.6.1.1, 2.6.1.5, 2.6.1.57, 2.6.1.9), encoded by ASP4 or HISN6B or ASP1 or ASP5 or ASP3 or ASP2 or TAT7.
Subsystem: Phenylalanine metabolism; Phenylalanine, tyrosine and tryptophan biosynthesis Phenylalanine, tyrosine and tryptophan biosynthesis; Phenylalanine metabolism

- L-Phenylalanine <=> trans-Cinnamate + NH3_c in the cytosol. phenylalanine ammonia-lyase 1 (PAL1) (EC 4.3.1.24, 4.3.1.25), encoded by PAL1 or PAL4 or PAL2 or PAL3.
Subsystem: Alkaloid biosynthesis II; Nitrogen metabolism; Phenylalanine metabolism

- (S)-Lactate + NAD+ <=> Pyruvate_c + NADH + H+_c in the cytosol. L-lactate dehydrogenase, putative (EC 1.1.1.27), encoded by AT4G17260.
- Acetaldehyde + NAD+ + H2O_c <=> Acetate_c + NADH + H+_c in the cytosol. aldehyde dehydrogenase, mitochondrial (ALDH3) (EC 1.2.1.5), no gene assigned.
Subsystem: Glycolysis / Gluconeogenesis; Pyruvate metabolism

- Succinate semialdehyde + NAD+ + H2O_c <=> Succinate_c + NADH + H+_c in the cytosol. succinate-semialdehyde dehydrogenase (SSADH1) (EC 1.2.1.24), no gene assigned.
Subsystem: Butanoate metabolism; Glutamate metabolism; Tyrosine metabolism

- L-Tyrosine + 2-Oxoglutarate_c <=> 3-(4-Hydroxyphenyl)pyruvate + L-Glutamate_c in the cytosol. aspartate aminotransferase, cytoplasmic isozyme 2 / transaminase A (ASP4) (EC 2.6.1.57), no gene assigned.
Subsystem: Novobiocin biosynthesis

- L-Tyrosine + 2-Oxoglutarate_c <=> 3-(4-Hydroxyphenyl)pyruvate + L-Glutamate_c in the cytosol. aspartate aminotransferase, cytoplasmic isozyme 2 / transaminase A (ASP4) (EC 2.6.1.57), no gene assigned.
Subsystem: Alkaloid biosynthesis I; Novobiocin biosynthesis; Phenylalanine, tyrosine and tryptophan biosynthesis; Tyrosine metabolism

- L-Tyrosine => Tyramine + CO2_c in the cytosol. tyrosine decarboxylase, putative (EC 4.1.1.28), no gene assigned.
Subsystem: Alkaloid biosynthesis I; Tyrosine metabolism

- ATP_c + Acetyl-CoA + HCO3- => ADP_c + Orthophosphate_c + Malonyl-CoA in the cytosol. acetyl-CoA carboxylase 1 (ACC1) (EC 6.4.1.2), encoded by ACC1 or CAC3.
- ATP_p + Acetyl-CoA + HCO3- => ADP_p + Orthophosphate_p + Malonyl-CoA in the plastid. acetyl-CoA carboxylase 1 (ACC1) (EC 6.4.1.2), encoded by ACC1 or CAC3.
Subsystem: Propanoate metabolism; Pyruvate metabolism

- Acetaldehyde + Pyruvate_c <=> 4-Hydroxy-2-oxopentanoate in the cytosol. threonine aldolase family protein (EC 4.1.3.39), no gene assigned.
Subsystem: Benzoate degradation via hydroxylation; Fluorene degradation; Styrene degradation

- L-Glutamine_c + D-Fructose 6-phosphate <=> L-Glutamate_c + D-Glucosamine 6-phosphate in the cytosol. glucosamine--fructose-6-phosphate aminotransferase [isomerizing], putative / hexosephosphate aminotransferase, putative / glucosamine-6-phosphate synthase, putative / D-fructose-6-phosphate amidotransferase, putative / GLCN6P synthase, putative (EC 2.6.1.16), no gene assigned.
- Acetyl-CoA + D-Glucosamine 6-phosphate <=> CoA_c + N-Acetyl-D-glucosamine 6-phosphate in the cytosol. GCN5-related N-acetyltransferase (GNAT) family (EC 2.3.1.4), encoded by GNA1.
Subsystem: Aminosugars metabolism; Glutamate metabolism

- Inositol 1-phosphate <=> D-Glucose 6-phosphate in the cytosol. inositol-3-phosphate synthase isozyme 2 / myo-inositol-1-phosphate synthase 2 / MI-1-P synthase 2 / IPS 2 (EC 5.5.1.4), encoded by MIPS2 or MIPS1 or MIPS3.
Subsystem: Inositol phosphate metabolism; Streptomycin biosynthesis

- (S)-Methylmalonate semialdehyde + CoA_c + NAD+ => Propanoyl-CoA + CO2_c + NADH + H+_c in the cytosol. methylmalonate-semialdehyde dehydrogenase, putative (EC 1.2.1.27), encoded by ALDH6B2.
Subsystem: Propanoate metabolism; Valine, leucine and isoleucine degradation

- 5,10-Methylenetetrahydrofolate + Glycine_c + H2O_c => Tetrahydrofolate + L-Serine_c in the cytosol. glycine hydroxymethyltransferase, putative / serine hydroxymethyltransferase, putative / serine/threonine aldolase, putative (EC 2.1.2.1), encoded by SHM6 or SHM7 or EDA36 or SHM4 or SHM3 or SHM1. Closed in the default model.
- 5,10-Methylenetetrahydrofolate + Glycine_m + H2O_m <=> Tetrahydrofolate + L-Serine_m in the mitochondrion. glycine hydroxymethyltransferase, putative / serine hydroxymethyltransferase, putative / serine/threonine aldolase, putative (EC 2.1.2.1), encoded by SHM6 or SHM7 or EDA36 or SHM4 or SHM3 or SHM1.
Subsystem: Cyanoamino acid metabolism; Glycine, serine and threonine metabolism; Methane metabolism; One carbon pool by folate

- (2R)-2-Hydroxy-3-(phosphonooxy)-propanal_c <=> Glycerone phosphate_c in the cytosol. triosephosphate isomerase, chloroplast, putative (EC 5.3.1.1), encoded by TIM or TPI.
- (2R)-2-Hydroxy-3-(phosphonooxy)-propanal_p <=> Glycerone phosphate_p in the plastid. triosephosphate isomerase, chloroplast, putative (EC 5.3.1.1), encoded by TIM or TPI.
Subsystem: Carbon fixation; Fructose and mannose metabolism; Glycolysis / Gluconeogenesis; Inositol metabolism

- ATP_c + D-Ribose 5-phosphate <=> AMP_c + 5-Phospho-alpha-D-ribose 1-diphosphate in the cytosol. ribose-phosphate pyrophosphokinase 2 / phosphoribosyl diphosphate synthetase 2 (PRS2) (EC 2.7.6.1), encoded by PRS2 or AT2G35390 or AT2G44530.
Subsystem: Pentose phosphate pathway; Purine metabolism

- beta-D-Fructose 1,6-bisphosphate <=> Glycerone phosphate_c + (2R)-2-Hydroxy-3-(phosphonooxy)-propanal_c in the cytosol. fructose-bisphosphate aldolase, putative (EC 4.1.2.13), encoded by PDE345 or FBA1 or FBA6 or FBA8 or FBA7 or FBA5 or FBA2 or FBA4.
- beta-D-Fructose 1,6-bisphosphate <=> Glycerone phosphate_p + (2R)-2-Hydroxy-3-(phosphonooxy)-propanal_p in the plastid. fructose-bisphosphate aldolase, putative (EC 4.1.2.13), encoded by PDE345 or FBA1 or FBA6 or FBA8 or FBA7 or FBA5 or FBA2 or FBA4.
Subsystem: Carbon fixation; Fructose and mannose metabolism; Glycolysis / Gluconeogenesis; Pentose phosphate pathway

- L-Glutamine_c + 5-Phospho-alpha-D-ribose 1-diphosphate + H2O_c => 5-Phosphoribosylamine + Pyrophosphate_c + L-Glutamate_c in the cytosol. amidophosphoribosyltransferase / glutamine phosphoribosylpyrophosphate amidotransferase / phosphoribosyldiphosphate 5-amidotransferase (EC 2.4.2.14), encoded by ASE1 or ASE2 or ASE3.
- ATP_c + Xanthosine 5'-phosphate + L-Glutamine_c + H2O_c => AMP_c + Pyrophosphate_c + GMP + L-Glutamate_c in the cytosol. GMP synthase [glutamine-hydrolyzing], putative / glutamine amidotransferase, putative (EC 6.3.5.2), encoded by AT1G63660.
Subsystem: Glutamate metabolism; Purine metabolism